One subsystem of Gut microbiome atlas model msp_1578c, a genome-scale metabolic model of Bacteroides oleiciplenus (metagenomic species pangenome msp_1578c): 26 reactions.
The model file names no subsystems; reactions are grouped by the subsystem or pathway that their identifiers have in BiGG, VMH, KEGG or MetaCyc, so a group may be only a fragment of its pathway.

1. Acetyl-CoA:carbon-dioxide ligase (ADP-forming), EC 6.4.1.2
   ATP + Acetyl-CoA + H2CO3 <=> ADP + Phosphate + H+ + Malonyl-CoA  (cytosol)

2. malonyl-ACP:[acyl-carrier-protein] transferase, EC 2.3.1.0, 2.3.1.39, 2.3.1.85, 2.3.1.86
   Malonyl-CoA + ACP <=> CoA + Malonyl-acyl-carrierprotein-  (cytosol)

3. Octanoyl-[acyl-carrier protein]:malonyl-[acyl-carrier-protein], EC 2.3.1.41, 2.3.1.85, 2.3.1.86, 2.3.1.179, 2.3.1.180
   H+ + Octanoyl-ACP + Malonyl-acyl-carrierprotein- => CO2 + 3-oxodecanoyl-acp + ACP  (cytosol)

4. (3R)-3-Hydroxydecanoyl-[acyl-carrier-protein]:NADP+ oxidoreductase, EC 1.1.1.100, 2.3.1.85, 2.3.1.86
   NADPH + H+ + 3-oxodecanoyl-acp => NADP + (R)-3-Hydroxydecanoyl-[acyl-carrier protein]  (cytosol)

5. (3R)-3-Hydroxybutanoyl-[acyl-carrier-protein] hydro-lyase, EC 2.3.1.85, 2.3.1.86, 4.2.1.58, 4.2.1.60, 4.2.1.61
   (R)-3-Hydroxydecanoyl-[acyl-carrier protein] <=> H2O + (2E)-Decenoyl-[acp]  (cytosol)

6. Tetradecanoyl-[acyl-carrier protein]:malonyl-[acyl-carrier-protein], EC 2.3.1.41, 2.3.1.85, 2.3.1.86, 2.3.1.179, 2.3.1.180
   H+ + Myristoyl-ACP + Malonyl-acyl-carrierprotein- => CO2 + 3-oxohexadecanoyl-acp + ACP  (cytosol)

7. (3R)-3-Hydroxypalmitoyl-[acyl-carrier-protein]:NADP+ oxidoreductase, EC 1.1.1.100, 2.3.1.85, 2.3.1.86
   NADPH + H+ + 3-oxohexadecanoyl-acp => NADP + R-3-hydroxypalmitoyl-acyl-carrierprotein-  (cytosol)

8. (3R)-3-Hydroxypalmitoyl-[acyl-carrier-protein] hydro-lyase, EC 2.3.1.85, 2.3.1.86, 4.2.1.61
   R-3-hydroxypalmitoyl-acyl-carrierprotein- <=> H2O + (2E)-Hexadecenoyl-[acp]  (cytosol)

9. dodecanoyl-[acyl-carrier-protein]:malonyl-[acyl-carrier-protein], EC 2.3.1.41, 2.3.1.85, 2.3.1.86, 2.3.1.179, 2.3.1.180
   H+ + Dodecanoyl-ACP + Malonyl-acyl-carrierprotein- => CO2 + 3-oxotetradecanoyl-acp + ACP  (cytosol)

10. (3R)-3-Hydroxytetradecanoyl-[acyl-carrier-protein]:NADP+, EC 1.1.1.100, 2.3.1.85, 2.3.1.86
   NADPH + H+ + 3-oxotetradecanoyl-acp => NADP + HMA  (cytosol)

11. (3R)-3-Hydroxypalmitoyl-[acyl-carrier-protein] hydro-lyase, EC 2.3.1.85, 2.3.1.86, 4.2.1.61
   HMA <=> H2O + (2E)-Tetradecenoyl-[acp]  (cytosol)

12. butyryl-[acyl-carrier protein]:malonyl-[acyl-carrier-protein], EC 2.3.1.41, 2.3.1.85, 2.3.1.86, 2.3.1.179, 2.3.1.180
   H+ + Butyryl-ACP + Malonyl-acyl-carrierprotein- => CO2 + 3-Oxohexanoyl-[acp] + ACP  (cytosol)

13. (3R)-3-Hydroxyhexanoyl-[acyl-carrier-protein]:NADP+ oxidoreductase, EC 1.1.1.100, 2.3.1.85, 2.3.1.86
   NADPH + H+ + 3-Oxohexanoyl-[acp] => NADP + D-3-Hydroxyhexanoyl-[acp]  (cytosol)

14. (3R)-3-Hydroxybutanoyl-[acyl-carrier-protein] hydro-lyase, EC 2.3.1.85, 2.3.1.86, 4.2.1.58
   D-3-Hydroxyhexanoyl-[acp] <=> H2O + (2E)-Hexenoyl-[acp]  (cytosol)

15. Acyl-[acyl-carrier-protein]:malonyl-[acyl-carrier-protein], EC 2.3.1.41, 2.3.1.85, 2.3.1.86, 2.3.1.179, 2.3.1.180
   H+ + Malonyl-acyl-carrierprotein- + Acetyl-ACP => CO2 + Acetoacetyl-ACP + ACP  (cytosol)

16. (3R)-3-Hydroxybutanoyl-[acyl-carrier protein]:NADP+ oxidoreductase, EC 1.1.1.100, 2.3.1.85, 2.3.1.86
   NADP + (R)-3-Hydroxybutanoyl-[acyl-carrier protein] <=> NADPH + H+ + Acetoacetyl-ACP  (cytosol)

17. Decanoyl-[acyl-carrier protein]:malonyl-[acyl-carrier-protein], EC 2.3.1.41, 2.3.1.85, 2.3.1.86, 2.3.1.179, 2.3.1.180
   H+ + Decanoyl-ACP + Malonyl-acyl-carrierprotein- => CO2 + 3-oxododecanoyl-acp + ACP  (cytosol)

18. (3R)-3-Hydroxydodecanoyl-[acyl-carrier-protein]:NADP+ oxidoreductase, EC 1.1.1.100, 2.3.1.85, 2.3.1.86
   NADPH + H+ + 3-oxododecanoyl-acp => NADP + D-3-Hydroxydodecanoyl-[acp]  (cytosol)

19. (3R)-3-Hydroxybutanoyl-[acyl-carrier-protein] hydro-lyase, EC 2.3.1.85, 2.3.1.86, 4.2.1.58, 4.2.1.60, 4.2.1.61
   D-3-Hydroxydodecanoyl-[acp] <=> H2O + (2E)-Dodecenoyl-[acp]  (cytosol)

20. hexanoyl-[acyl-carrier protein]:malonyl-[acyl-carrier-protein], EC 2.3.1.41, 2.3.1.85, 2.3.1.86, 2.3.1.179, 2.3.1.180
   H+ + Hexanoyl-ACP + Malonyl-acyl-carrierprotein- => CO2 + 3-oxooctanoyl-acp + ACP  (cytosol)

21. (3R)-3-Hydroxyoctanoyl-[acyl-carrier-protein]:NADP+ oxidoreductase, EC 1.1.1.100, 2.3.1.85, 2.3.1.86
   NADPH + H+ + 3-oxooctanoyl-acp => NADP + (R)-3-Hydroxyoctanoyl-[acyl-carrier protein]  (cytosol)

22. (3R)-3-Hydroxybutanoyl-[acyl-carrier-protein] hydro-lyase, EC 2.3.1.85, 2.3.1.86, 4.2.1.58, 4.2.1.59, 4.2.1.61
   (R)-3-Hydroxyoctanoyl-[acyl-carrier protein] <=> H2O + (2E)-Octenoyl-[acp]  (cytosol)

23. Palmitate:CoA ligase (AMP-forming), EC 6.2.1.3
   ATP + CoA + H+ + Palmitate => PPi + AMP + Palmitoyl-CoA  (cytosol)

24. (3R)-3-Hydroxybutanoyl-[acyl-carrier-protein] hydro-lyase, EC 4.2.1.58
   (R)-3-Hydroxybutanoyl-[acyl-carrier protein] <=> H2O + But-2-enoyl-[acyl-carrier protein]  (cytosol)

25. 3oxoacyl-acp reductase (c18:0), EC 1.1.1.100
   NADPH + H+ + 3-Oxostearoyl-[acp] => NADP + 3-Hydroxystearoyl-[acp]  (cytosol)

26. 3hydroxyacyl-acp dehydratase (c18:0), EC 4.2.1.-
   H2O + (2E)-Octadecenoyl-[acp] => 3-Hydroxystearoyl-[acp]  (cytosol)

Subsystem: Fatty acid biosynthesis